One subsystem of Gut microbiome atlas model msp_0763, a genome-scale metabolic model of Oscillibacter sp. ER4 / Firmicutes bacterium CAG:129 59 24 (metagenomic species pangenome msp_0763): 7 reactions.
The model file names no subsystems; reactions are grouped by the subsystem or pathway that their identifiers have in BiGG, VMH, KEGG or MetaCyc, so a group may be only a fragment of its pathway.

reaction | equation | compartment | EC | gene rule | PMID
4-Hydroxy-2-oxoglutarate glyoxylate-lyase | 4-Hydroxy-2-oxoglutarate => Pyruvate + Glyoxalate | cytosol | 4.1.3.16, 4.1.1.3, 4.1.2.14 | - | -
Glycolate:NADP+ oxidoreductase | NADPH + Glyoxalate + H+ => NADP + Glycolate | cytosol | 1.1.1.79, 1.1.1.26 | - | -
(S)-2-Hydroxy-acid:oxygen 2-oxidoreductase | O2 + Glycolate => H2O2 + Glyoxalate | cytosol | 1.1.3.15 | - | -
Formate:NAD+ oxidoreductase | NAD + Formate => NADH + CO2 | cytosol | 1.2.1.2 | - | -
glycine synthase | NAD + Glycine + Tetrahydrofolate <=> NADH + CO2 + NH3 + 5-10-Methylenetetrahydrofolate | cytosol | 2.1.2.10 | - | -
glycolaldehyde:NAD+ oxidoreductase | H2O + NAD + Glycolaldehyde => NADH + 2 H+ + Glycolate | cytosol | 1.2.1.21 | - | -
2-Phosphoglycolate phosphohydrolase | H2O + 2-Phosphoglycolate => Phosphate + H+ + Glycolate | cytosol | 3.1.3.18 | - | -

Subsystem: Glyoxylate and dicarboxylate metabolism